Lactobacillus parabuchneri strain IPLA 11150 (Tjmoutinho/Lactobacillus): Riboflavin metabolism
Organism: Lentilactobacillus parabuchneri
8 reactions and 6 genes.
The model file names no subsystems; reactions are grouped by the subsystem or pathway that their identifiers have in BiGG, VMH, KEGG or MetaCyc, so a group may be only a fragment of its pathway.

1. D-ribulose 5-phosphate formate-lyase (L-3,4-dihydroxybutan-2-one 4-phosphate-forming), EC 4.1.99.12
   D-Ribulose5-phosphate => Formate + H+ + 3-4-dihydroxy-2-butanone4-phosphate  (cytosol)
   Genes: 152331_._12_._peg_._705 and 152331_._12_._peg_._705

2. 5-amino-6-(D-ribitylamino)uracil butanedionetransferase, EC 2.5.1.78
   4--1-D-Ribitylamino-5-aminouracil + 3-4-dihydroxy-2-butanone4-phosphate <=> 2 H2O + Phosphate + H+ + 6-7-Dimethyl-8--1-D-ribityllumazine  (cytosol)
   Genes: 152331_._12_._peg_._704

3. 6,7-Dimethyl-8-(1-D-ribityl)lumazine:6,7-dimethyl-8-(1-D-ribityl)lumazine 2,3-butanediyltransferase, EC 2.5.1.9
   H+ + 2 6-7-Dimethyl-8--1-D-ribityllumazine => Riboflavin + 4--1-D-Ribitylamino-5-aminouracil  (cytosol)
   Genes: 152331_._12_._peg_._706

4. ATP:riboflavin 5'-phosphotransferase, EC 2.7.1.26
   ATP + Riboflavin <=> ADP + FMN + H+  (cytosol)
   Genes: 152331_._12_._peg_._547 and 152331_._12_._peg_._547

5. ATP:FMN adenylyltransferase, EC 2.7.7.2
   ATP + FMN => PPi + FAD  (cytosol)
   Genes: 152331_._12_._peg_._547 and 152331_._12_._peg_._547

6. GTP 7,8-8,9-dihydrolase (diphosphate-forming), EC 3.5.4.25
   3 H2O + GTP => PPi + Formate + 3 H+ + 2,5-Diamino-6-(5'-phosphoribosylamino)-4-pyrimidineone  (cytosol)
   Genes: 152331_._12_._peg_._705

7. 2,5-Diamino-6-hydroxy-4-(5-phosphoribosylamino)-pyrimidine 2-aminohydrolase, EC 3.5.4.26
   H2O + H+ + 2,5-Diamino-6-(5'-phosphoribosylamino)-4-pyrimidineone => NH3 + 5-Amino-6--5-phosphoribosylaminouracil  (cytosol)
   Genes: (152331_._12_._peg_._707 and 152331_._12_._peg_._707) or 152331_._12_._peg_._1883

8. 5-amino-6-(5-phosphoribitylamino)uracil:NADP+ 1'-oxidoreductase, EC 1.1.1.193
   NADP + 5-Amino-6--5-phosphoribitylaminouracil <=> NADPH + H+ + 5-Amino-6--5-phosphoribosylaminouracil  (cytosol)
   Genes: 152331_._12_._peg_._707 or 152331_._12_._peg_._707

Genes: 152331_._12_._peg_._705, 152331_._12_._peg_._547, 152331_._12_._peg_._704, 152331_._12_._peg_._706, 152331_._12_._peg_._707, 152331_._12_._peg_._1883